1261636.0 (lanl/friendlyNets): Reactions with no subsystem (part 1 of 2)
Organism: Anaerostipes sp. 494a
244 reactions and 195 genes.

reaction | equation | compartment | EC | gene rule | PMID
isohexadecanoyl-lipoteichoic acid synthesis (n=24), linked, unsubstituted | 24 CDPglycerol + Diglucosyl-1,2 diisohexadecanoylglycerol ⇌ Isohexadecanoyllipoteichoic acid (n=24), linked, unsubstituted + 24 CMP + 24 H+ | cytosol | 2.7.8.12 | WP_075759437.1 or WP_075759438.1 or WP_075759435.1 | -
DNA replication | → DNA replication | cytosol | - | (WP_075758735.1 and WP_075759720.1 and WP_075759683.1 and (WP_075758601.1 or WP_075759834.1 or WP_075759502.1) and WP_075758933.1 and WP_075759716.1 and WP_075760025.1 and WP_075759367.1 and WP_075758864.1 and WP_075759715.1 and WP_075758934.1 and WP_075759719.1 and (WP_075759822.1 or WP_075759036.1) and WP_075759708.1 and WP_192846102.1) or WP_075758409.1 or WP_075758564.1 | -
biomass | 0.00719528 Mn2+ + 0.0251172 Phosphatidylglycerol dioctadecanoyl + 0.00309563 Stearoyllipoteichoic acid (n=24), linked, glucose substituted + 0.00719528 Heme + 0.0251172 Stearoylcardiolipin (B. subtilis) + 0.00309563 Stearoyllipoteichoic acid (n=24), linked, N-acetyl-D-glucosamine + 0.00309563 tcam + 0.00719528 Zn2+ + 0.00309563 Stearoyllipoteichoic acid (n=24), linked, D-alanine substituted + 0.0116907 dGTP + 0.00719528 S-Adenosyl-L-methionine + 0.409331 Glycine + 0.176189 L-Phenylalanine + RNA transcription + Protein biosynthesis + 0.00719528 Siroheme + 0.161028 L-Proline + 0.00719528 Calomide + 0.00719528 Tetrahydrofolate + 0.00719528 FAD + 0.0544956 L-Tryptophan + 0.0151845 TTP + 0.0424026 GTP + 0.00309563 glycerol teichoic acid (n=45), linked, unsubstituted + 0.11104 L-Tyrosine + 0.186842 L-Threonine + 0.00309563 Stearoyllipoteichoic acid (n=24), linked, unsubstituted + 0.267561 L-Alanine + 0.00719528 Sulfate + 0.0261242 CTP + 0.261005 L-Glutamine + 0.0251172 phosphatidylethanolamine dioctadecanoyl + 41.2914 ATP + 0.00719528 NADP + 0.056954 L-Cysteine + 0.00719528 Fe2+ + 0.00719528 BIOT + 0.193398 L-Arginine + 0.00719528 Putrescine + 0.34746 L-Leucine + 0.00719528 UDP-N-acetylglucosamine + 0.00719528 CoA + 0.00719528 ACP + 0.00719528 Spermidine + 0.148326 L-Aspartate + 0.00719528 TPP + 0.00309563 glycerol teichoic acid (n=45), linked, D-ala substituted + 0.00719528 Mg + 0.00309563 Bactoprenyl diphosphate + 0.00719528 NAD + DNA replication + 0.261005 L-Glutamate + 0.00309563 Peptidoglycan polymer (n subunits) + 0.0151845 dATP + 0.00719528 FMN + 0.00719528 Ca2+ + 0.00719528 K+ + 0.216753 L-Serine + 0.00719528 GSH + 0.00719528 Menaquinone 8 + 0.307716 L-Valine + 0.148326 L-Asparagine + 41.257 H+ + 0.0819482 L-Histidine + 0.113498 L-Methionine + 0.00719528 Cl- + 0.0116907 dCTP + 0.00719528 Riboflavin + 0.270429 L-Isoleucine + 0.0282247 UTP + 0.00719528 5-Methyltetrahydrofolate + 0.00719528 fe3 + 0.323695 L-Lysine + 0.00719528 10-Formyltetrahydrofolate + 0.00309563 glycerol teichoic acid (n=45), linked, glucose substituted + 0.00719528 Ubiquinone-8 + 0.00719528 Co2+ + 0.00719528 Cu2+ + 0.00719528 Pyridoxal phosphate + 0.00719528 2-Demethylmenaquinone 8 → 0.00719528 Dimethylbenzimidazole + Biomass + 0.00719528 Cobinamide + 41.2498 Phosphate + 0.00719528 apo-ACP + 41.257 ADP + 0.0123825 Peptidoglycan polymer (n-1 subunits) + 45.354 H2O + 0.184897 PPi | cytosol | - | - | -
Teichoic acid (glucose substituted) export | Prenol-45n teichoic acid-glucose substituted + Peptidoglycan polymer (n-1 subunits) ⇌ glycerol teichoic acid (n=45), linked, glucose substituted + H+ + Undecaprenylphosphate | cytosol | 3.6.3.40 | WP_075759441.1 | -
Teichoic acid (unsubstituted) export | Prenol-45n teichoic acid + Peptidoglycan polymer (n-1 subunits) ⇌ glycerol teichoic acid (n=45), linked, unsubstituted + H+ + Undecaprenylphosphate | cytosol | 3.6.3.40 | WP_075759441.1 | -
Teichoic acid (D-alanine substituted) export | Prenol-45n teichoic acid-alanine substituted + Peptidoglycan polymer (n-1 subunits) ⇌ glycerol teichoic acid (n=45), linked, D-ala substituted + H+ + Undecaprenylphosphate | cytosol | 3.6.3.40 | WP_075759441.1 | -
Peptidoglycan subunit synthesis | Undecaprenyl-diphospho-N-acetylmuramoyl--N-acetylglucosamine-L-ala-D-glu-meso-2-6-diaminopimeloyl-D-ala-D-ala + Peptidoglycan polymer (n-1 subunits) ⇌ Bactoprenyl diphosphate + Peptidoglycan polymer (n subunits) | cytosol | - | WP_075760405.1 or WP_075760561.1 | -
aminopeptidase | gly-asp-L + H2O ⇌ Glycine + L-Aspartate | cytosol | 3.4.13.18 | WP_075760132.1 or WP_075760498.1 | -
Gly-Phe aminopeptidase | Gly-Phe + H2O ⇌ L-Phenylalanine + Glycine | cytosol | 3.4.11.2 | WP_075760132.1 or WP_075760498.1 | -
aminopeptidase | L-alanylglycine + H2O ⇌ L-Alanine + Glycine | cytosol | 3.4.13.18 | WP_075760132.1 or WP_075760498.1 | -
Gly-Try aminopeptidase | Gly-Tyr + H2O ⇌ L-Tyrosine + Glycine | cytosol | 3.4.11.2 | WP_075760132.1 or WP_075760498.1 | -
aminopeptidase | Gly-Gln + H2O ⇌ Glycine + L-Glutamine | cytosol | 3.4.13.18 | WP_075760132.1 or WP_075760498.1 | -
Gly-Cys aminopeptidase | Gly-Cys + H2O ⇌ Glycine + L-Cysteine | cytosol | 3.4.11.2 | WP_075760132.1 or WP_075760498.1 | -
methionyl aminopeptidase | gly-glu-L + H2O ⇌ L-Glutamate + Glycine | cytosol | - | WP_075760132.1 or WP_075760498.1 | -
10-Formyltetrahydrofolate:L-glutamate ligase (ADP-forming) | 10-Formyltetrahydrofolate + ATP + L-Glutamate → 10-Formyl-THF-L-glutamate + ADP + Phosphate + H+ | cytosol | 6.3.2.12, 6.3.2.17 | (WP_075759107.1 or WP_075760282.1) and (WP_075759107.1 or WP_075760282.1) | -
methionyl aminopeptidase | ala-L-glu-L + H2O ⇌ L-Glutamate + L-Alanine | cytosol | - | WP_075760132.1 or WP_075760498.1 | -
methionyl aminopeptidase | ala-L-Thr-L + H2O ⇌ L-Threonine + L-Alanine | cytosol | - | WP_075760132.1 or WP_075760498.1 | -
aminopeptidase | Ala-Gln + H2O ⇌ L-Alanine + L-Glutamine | cytosol | 3.4.13.18 | WP_075760132.1 or WP_075760498.1 | -
aminopeptidase | ala-L-asp-L + H2O ⇌ L-Alanine + L-Aspartate | cytosol | 3.4.13.18 | WP_075760132.1 or WP_075760498.1 | -
aminopeptidase | Ala-His + H2O ⇌ L-Alanine + L-Histidine | cytosol | 3.4.13.18 | WP_075760132.1 or WP_075760498.1 | -
methionyl aminopeptidase | met-L-ala-L + H2O + H+ ⇌ L-Alanine + L-Methionine | cytosol | - | WP_075760132.1 or WP_075760498.1 | -
aminopeptidase | Gly-Met + H2O ⇌ Glycine + L-Methionine | cytosol | 3.4.13.18 | WP_075760132.1 or WP_075760498.1 | -
Gly-Leu aminopeptidase | Gly-Leu + H2O ⇌ Glycine + L-Leucine | cytosol | 3.4.11.2 | WP_075760132.1 or WP_075760498.1 | -
methionyl aminopeptidase | gly-asn-L + H2O ⇌ Glycine + L-Asparagine | cytosol | - | WP_075760132.1 or WP_075760498.1 | -
Lysophospholipase L1 (2-acylglycerophosphoethanolamine, n-C16:1) (periplasm) | 1-Acyl-sn-glycero-3-phosphoethanolamine hexadec-9-enoyl + H2O ⇌ Glycerophosphoethanolamine + hexadecenoate + H+ | cytosol | 3.1.1.5 | WP_075758604.1 or WP_075759305.1 or WP_075758367.1 | -
Lysophospholipase L2 (2-acylglycerophosphoethanolamine, n-C12:0) | 2-Acyl-sn-glycero-3-phosphoethanolamine dodecanoyl + H2O ⇌ H+ + Glycerophosphoethanolamine + ddca | cytosol | 3.1.1.5 | WP_075758604.1 or WP_075759305.1 or WP_075758367.1 | -
Lysophospholipase L1 (2-acylglycerophosphoethanolamine, n-C18:1) (periplasm) | L-2-Lysophosphatidylethanolamine + H2O ⇌ H+ + Glycerophosphoethanolamine + octadecenoate | cytosol | 3.1.1.5 | WP_075758604.1 or WP_075759305.1 or WP_075758367.1 | -
Lysophospholipase L2 (2-acylglycerophosphoethanolamine, n-C16:0) | 2-Acyl-sn-glycero-3-phosphoethanolamine (n-C16:0) + H2O ⇌ Palmitate + H+ + Glycerophosphoethanolamine | cytosol | 3.1.1.5 | WP_075758604.1 or WP_075759305.1 or WP_075758367.1 | -
Lysophospholipase L1 (2-acylglycerophosphotidate, n-C16:0) (periplasm) | 1-hexadecanoyl-sn-glycerol 3-phosphate + H2O ⇌ 2 H+ + Glycerol-3-phosphate + Palmitate | cytosol | 3.1.1.5 | WP_075758604.1 or WP_075759305.1 or WP_075758367.1 | -
isopentadecanoyl-CDPdiacylglycerol:sn-glycerol-3-phosphate 3-phosphatidyltransferase | Glycerol-3-phosphate + CDP-1,2-diisopentadecanoylglycerol ⇌ Diisopentadecanoylphosphatidylglycerophosphate + CMP | cytosol | 2.7.8.5 | WP_075760460.1 | -
Lysophospholipase L2 (2-acylglycerophosphotidate, n-C12:0) | 2-dodecanoyl-sn-glycerol 3-phosphate + H2O ⇌ ddca + 2 H+ + Glycerol-3-phosphate | cytosol | 3.1.1.5 | WP_075758604.1 or WP_075759305.1 or WP_075758367.1 | -
Lysophospholipase L1 (2-acylglycerophosphotidate, n-C12:0) (periplasm) | 1-dodecanoyl-sn-glycerol 3-phosphate + H2O ⇌ H+ + Glycerol-3-phosphate + ddca | cytosol | 3.1.1.5 | WP_075758604.1 or WP_075759305.1 or WP_075758367.1 | -
Lysophospholipase L2 (2-acylglycerophosphotidate, n-C18:1) | 2-octadec-11-enoyl-sn-glycerol 3-phosphate + H2O ⇌ octadecenoate + 2 H+ + Glycerol-3-phosphate | cytosol | 3.1.1.5 | WP_075758604.1 or WP_075759305.1 or WP_075758367.1 | -
Lysophospholipase L1 (2-acylglycerophosphotidate, n-C18:1) (periplasm) | 1-octadec-11-enoyl-sn-glycerol 3-phosphate + H2O ⇌ 2 H+ + Glycerol-3-phosphate + octadecenoate | cytosol | 3.1.1.5 | WP_075758604.1 or WP_075759305.1 or WP_075758367.1 | -
anteisopentadecanoyl-CDPdiacylglycerol:sn-glycerol-3-phosphate 3-phosphatidyltransferase | Glycerol-3-phosphate + CDP-1,2-dianteisopentadecanoylglycerol ⇌ Dianteisopentadecanoylphosphatidylglycerophosphate + CMP | cytosol | 2.7.8.5 | WP_075760460.1 | -
Phosphatidylglycerol synthase (n-C16:0) | CDP-1,2-dihexadecanoylglycerol + Glycerol-3-phosphate ⇌ Phosphatidylglycerophosphate dihexadecanoyl + CMP | cytosol | 2.7.8.5 | WP_075760460.1 | -
Phosphatidylglycerol synthase (n-C18:1) | CDP-1,2-dioctadec-11-enoylglycerol + Glycerol-3-phosphate ⇌ Phosphatidylglycerophosphate dioctadec-11-enoyl + CMP | cytosol | 2.7.8.5 | WP_075760460.1 | -
Lysophospholipase L2 (2-acylglycerophosphotidate, n-C18:0) | 2-octadecanoyl-sn-glycerol 3-phosphate + H2O ⇌ ocdca + 2 H+ + Glycerol-3-phosphate | cytosol | 3.1.1.5 | WP_075758604.1 or WP_075759305.1 or WP_075758367.1 | -
Lysophospholipase L1 (2-acylglycerophosphotidate, n-C18:0) (periplasm) | 1-octadecanoyl-sn-glycerol 3-phosphate + H2O ⇌ H+ + Glycerol-3-phosphate + ocdca | cytosol | 3.1.1.5 | WP_075758604.1 or WP_075759305.1 or WP_075758367.1 | -
isohexadecanoyl-CDPdiacylglycerol:sn-glycerol-3-phosphate 3-phosphatidyltransferase | Glycerol-3-phosphate + CDP-1,2-diisohexadecanoylglycerol ⇌ Diisohexadecanoylphosphatidylglycerophosphate + CMP | cytosol | 2.7.8.5 | WP_075760460.1 | -
Lysophospholipase L2 (2-acylglycerophosphotidate, n-C16:1) | 2-hexadec-9-enoyl-sn-glycerol 3-phosphate + H2O ⇌ 2 H+ + Glycerol-3-phosphate + hexadecenoate | cytosol | 3.1.1.5 | WP_075758604.1 or WP_075759305.1 or WP_075758367.1 | -
glycerol-3-phosphate acyltransferase (C12:0) | Glycerol-3-phosphate + Dodecanoyl-ACP → ACP + 1-dodecanoyl-sn-glycerol 3-phosphate | cytosol | 2.3.1.15 | WP_075760095.1 | -
acyl-[acyl-carrier-protein] synthetase  (n-C16:1) | ATP + ACP + hexadecenoate → Hexadecenoyl-ACP + PPi + AMP + 2 H+ | cytosol | 6.2.1.20 | WP_075760095.1 | -
laurate-[acyl-carrier-protein] ligase | ATP + ddca + ACP → PPi + AMP + H+ + Dodecanoyl-ACP | cytosol | 6.2.1.20 | WP_075760095.1 | -
acyl-[acyl-carrier-protein] synthetase  (n-C14:1) | ATP + ACP + tetradecenoate → PPi + AMP + 2 H+ + Tetradecenoyl-ACP | cytosol | 6.2.1.20 | WP_075760095.1 | -
glycerol-3-phosphate acyltransferase (C14:1) | Tetradecenoyl-ACP + 2 H+ + Glycerol-3-phosphate → ACP + 1-tetradec-7-enoyl-sn-glycerol 3-phosphate | cytosol | 2.3.1.15 | WP_075760095.1 | -
Lysophospholipase L1 (2-acylglycerophosphotidate, n-C14:1) (periplasm) | 1-tetradec-7-enoyl-sn-glycerol 3-phosphate + H2O → tetradecenoate + 2 H+ + Glycerol-3-phosphate | cytosol | 3.1.1.5 | WP_075758604.1 or WP_075759305.1 or WP_075758367.1 | -
Phosphatidylglycerol synthase (n-C18:0) | Glycerol-3-phosphate + CDP-1,2-dioctadecanoylglycerol ⇌ Phosphatidylglycerophosphate dioctadecanoyl + CMP | cytosol | 2.7.8.5 | WP_075760460.1 | -
phosphatidylglycerol phosphate phosphatase (n-C18:0) | H2O + Phosphatidylglycerophosphate dioctadecanoyl → Phosphate + H+ + Phosphatidylglycerol dioctadecanoyl | cytosol | 3.1.3.27 | - | -
stearoyl-cardiolipin synthase | 2 Phosphatidylglycerol dioctadecanoyl → Glycerol + Stearoylcardiolipin (B. subtilis) | cytosol | - | - | -
Lysophospholipase L2 (2-acylglycerophosphotidate, n-C16:0) | 2-hexadecanoyl-sn-glycerol 3-phosphate + H2O ⇌ 2 H+ + Glycerol-3-phosphate + Palmitate | cytosol | 3.1.1.5 | WP_075758604.1 or WP_075759305.1 or WP_075758367.1 | -
Phosphatidylglycerol synthase (n-C14:1) | Glycerol-3-phosphate + CDP-1,2-ditetradec-7-enoylglycerol ⇌ Phosphatidylglycerophosphate ditetradec-7-enoyl + CMP | cytosol | 2.7.8.5 | WP_075760460.1 | -
Lysophospholipase L2 (2-acylglycerophosphotidate, n-C14:0) | 2-tetradecanoyl-sn-glycerol 3-phosphate + H2O ⇌ 2 H+ + Glycerol-3-phosphate + Myristic acid | cytosol | 3.1.1.5 | WP_075758604.1 or WP_075759305.1 or WP_075758367.1 | -
Glycerophosphodiester phosphodiesterase (Glycerophosphoserine) | Glycerophosphoserine + H2O ⇌ L-Serine + H+ + Glycerol-3-phosphate | cytosol | 3.1.4.46 | WP_075759841.1 or WP_075758732.1 | -
isohexadecanoyl-CDPdiacylglycerol-serine O-phosphatidyltransferase | CDP-1,2-diisohexadecanoylglycerol + L-Serine → Diisohexadecanoylphosphatidylserine + CMP + 2 H+ | cytosol | 2.7.8.8 | WP_075760341.1 | -
isohexadecanoyl-phosphatidylserine decarboxylase | 2 H+ + Diisohexadecanoylphosphatidylserine → Diisohexadecanoylphosphatidylethanolamine + CO2 | cytosol | 4.1.1.65 | WP_075760342.1 | -
isotetradecanoyl-CDPdiacylglycerol-serine O-phosphatidyltransferase | CDP-1,2-diisotetradecanoylglycerol + L-Serine → Diisotetradecanoylphosphatidylserine + CMP + 2 H+ | cytosol | 2.7.8.8 | WP_075760341.1 | -
isotetradecanoyl-phosphatidylserine decarboxylase | 2 H+ + Diisotetradecanoylphosphatidylserine → Diisotetradecanoylphosphatidylethanolamine + CO2 | cytosol | 4.1.1.65 | WP_075760342.1 | -
Phosphatidylserine syntase (n-C14:0) | CDP-1,2-ditetradecanoylglycerol + L-Serine → phosphatidylserine ditetradecanoyl + CMP + 2 H+ | cytosol | 2.7.8.8 | WP_075760341.1 | -
Phosphatidylserine decarboxylase (n-C14:0) | 2 H+ + phosphatidylserine ditetradecanoyl → phosphatidylethanolamine ditetradecanoyl + CO2 | cytosol | 4.1.1.65 | WP_075760342.1 | -
Phosphatidylserine syntase (n-C16:1) | CDP-1,2-dihexadec-9-enoylglycerol + L-Serine → phosphatidylserine dihexadec-9-enoyl + CMP + 2 H+ | cytosol | 2.7.8.8 | WP_075760341.1 | -
Phosphatidylserine decarboxylase (n-C16:1) | 2 H+ + phosphatidylserine dihexadec-9-enoyl → phosphatidylethanolamine dihexadec-9enoyl + CO2 | cytosol | 4.1.1.65 | WP_075760342.1 | -
anteisopentadecanoyl-CDPdiacylglycerol-serine O-phosphatidyltransferase | CDP-1,2-dianteisopentadecanoylglycerol + L-Serine → Dianteisopentadecanoylphosphatidylserine + CMP + 2 H+ | cytosol | 2.7.8.8 | WP_075760341.1 | -
anteisopentadecanoyl-phosphatidylserine decarboxylase | 2 H+ + Dianteisopentadecanoylphosphatidylserine → Dianteisopentadecanoylphosphatidylethanolamine + CO2 | cytosol | 4.1.1.65 | WP_075760342.1 | -
anteisoheptadecanoyl-CDPdiacylglycerol-serine O-phosphatidyltransferase | CDP-1,2-dianteisoheptadecanoylglycerol + L-Serine → Dianteisoheptadecanoylphosphatidylserine + CMP + 2 H+ | cytosol | 2.7.8.8 | WP_075760341.1 | -
anteisoheptadecanoyl-phosphatidylserine decarboxylase | 2 H+ + Dianteisoheptadecanoylphosphatidylserine → Dianteisoheptadecanoylphosphatidylethanolamine + CO2 | cytosol | 4.1.1.65 | WP_075760342.1 | -
Phosphatidylserine syntase (n-C18:0) | L-Serine + CDP-1,2-dioctadecanoylglycerol → CMP + 2 H+ + phosphatidylserine dioctadecanoyl | cytosol | 2.7.8.8 | WP_075760341.1 | -
Phosphatidylserine decarboxylase (n-C18:0) | phosphatidylserine dioctadecanoyl + 2 H+ → phosphatidylethanolamine dioctadecanoyl + CO2 | cytosol | 4.1.1.65 | WP_075760342.1 | -
Phosphatidylserine syntase (n-C12:0) | L-Serine + CDP-1,2-didodecanoylglycerol → CMP + 2 H+ + phosphatidylserine didodecanoyl | cytosol | 2.7.8.8 | WP_075760341.1 | -
Phosphatidylserine decarboxylase (n-C12:0) | phosphatidylserine didodecanoyl + 2 H+ → phosphatidylethanolamine didodecanoyl + CO2 | cytosol | 4.1.1.65 | WP_075760342.1 | -
isopentadecanoyl-CDPdiacylglycerol-serine O-phosphatidyltransferase | L-Serine + CDP-1,2-diisopentadecanoylglycerol → CMP + 2 H+ + Diisopentadecanoylphosphatidylserine | cytosol | 2.7.8.8 | WP_075760341.1 | -
isopentadecanoyl-phosphatidylserine decarboxylase | Diisopentadecanoylphosphatidylserine + 2 H+ → Diisopentadecanoylphosphatidylethanolamine + CO2 | cytosol | 4.1.1.65 | WP_075760342.1 | -
isoheptadecanoyl-CDPdiacylglycerol-serine O-phosphatidyltransferase | CDP-1,2-diisoheptadecanoylglycerol + L-Serine → Diisoheptadecanoylphosphatidylserine + CMP + 2 H+ | cytosol | 2.7.8.8 | WP_075760341.1 | -
isoheptadecanoyl-phosphatidylserine decarboxylase | 2 H+ + Diisoheptadecanoylphosphatidylserine → Diisoheptadecanoylphosphatidylethanolamine + CO2 | cytosol | 4.1.1.65 | WP_075760342.1 | -
Phosphatidylserine syntase (n-C18:1) | L-Serine + CDP-1,2-dioctadec-11-enoylglycerol → phosphatidylserine dioctadec-11-enoyl + CMP + 2 H+ | cytosol | 2.7.8.8 | WP_075760341.1 | -
Phosphatidylserine decarboxylase (n-C18:1) | 2 H+ + phosphatidylserine dioctadec-11-enoyl → phosphatidylethanolamine dioctadec-11-enoyl + CO2 | cytosol | 4.1.1.65 | WP_075760342.1 | -
Phosphatidylserine syntase (n-C14:1) | L-Serine + CDP-1,2-ditetradec-7-enoylglycerol → CMP + 2 H+ + phosphatidylserine ditetradec-7-enoyl | cytosol | 2.7.8.8 | WP_075760341.1 | -
Phosphatidylserine decarboxylase (n-C14:1) | phosphatidylserine ditetradec-7-enoyl + 2 H+ → phosphatidylethanolamine ditetradec-7-enoyl + CO2 | cytosol | 4.1.1.65 | WP_075760342.1 | -
Phosphatidylserine syntase (n-C16:0) | L-Serine + CDP-1,2-dihexadecanoylglycerol → CMP + 2 H+ + phosphatidylserine dihexadecanoyl | cytosol | 2.7.8.8 | WP_075760341.1 | -
Phosphatidylserine decarboxylase (n-C16:0) | phosphatidylserine dihexadecanoyl + 2 H+ → phosphatidylethanolamine dihexadecanoyl + CO2 | cytosol | 4.1.1.65 | WP_075760342.1 | -
anteisoheptadecanoyl-CDPdiacylglycerol:sn-glycerol-3-phosphate 3-phosphatidyltransferase | Glycerol-3-phosphate + CDP-1,2-dianteisoheptadecanoylglycerol ⇌ Dianteisoheptadecanoylphosphatidylglycerophosphate + CMP | cytosol | 2.7.8.5 | WP_075760460.1 | -
Phosphatidylglycerol synthase (n-C14:0) | Glycerol-3-phosphate + CDP-1,2-ditetradecanoylglycerol ⇌ Phosphatidylglycerophosphate ditetradecanoyl + CMP | cytosol | 2.7.8.5 | WP_075760460.1 | -
isoheptadecanoyl-CDPdiacylglycerol:sn-glycerol-3-phosphate 3-phosphatidyltransferase | Glycerol-3-phosphate + CDP-1,2-diisoheptadecanoylglycerol ⇌ Diisoheptadecanoylphosphatidylglycerophosphate + CMP | cytosol | 2.7.8.5 | WP_075760460.1 | -
glycerol-3-phosphate acyltransferase (C16:0) | Palmitoyl-ACP + 2 H+ + Glycerol-3-phosphate → ACP + 1-hexadecanoyl-sn-glycerol 3-phosphate | cytosol | 2.3.1.15 | WP_075760095.1 | -
Lysophospholipase L1 (2-acylglycerophosphotidate, n-C16:1) (periplasm) | 1-hexadec-9-enoyl-sn-glycerol 3-phosphate + H2O ⇌ 2 H+ + Glycerol-3-phosphate + hexadecenoate | cytosol | 3.1.1.5 | WP_075758604.1 or WP_075759305.1 or WP_075758367.1 | -
isotetradecanoyl-CDPdiacylglycerol:sn-glycerol-3-phosphate 3-phosphatidyltransferase | Glycerol-3-phosphate + CDP-1,2-diisotetradecanoylglycerol ⇌ Diisotetradecanoylphosphatidylglycerophosphate + CMP | cytosol | 2.7.8.5 | WP_075760460.1 | -
Lysophospholipase L1 (2-acylglycerophosphotidate, n-C14:0) (periplasm) | H2O + 1-tetradecanoyl-sn-glycerol 3-phosphate ⇌ H+ + Glycerol-3-phosphate + Myristic acid | cytosol | 3.1.1.5 | WP_075758604.1 or WP_075759305.1 or WP_075758367.1 | -
Phosphatidylglycerol synthase (n-C12:0) | Glycerol-3-phosphate + CDP-1,2-didodecanoylglycerol ⇌ Phosphatidylglycerophosphate didodecanoyl + CMP | cytosol | 2.7.8.5 | WP_075760460.1 | -
Phosphatidylglycerol synthase (n-C16:1) | Glycerol-3-phosphate + CDP-1,2-dihexadec-9-enoylglycerol ⇌ Phosphatidylglycerophosphate dihexadec-9-enoyl + CMP | cytosol | 2.7.8.5 | WP_075760460.1 | -
Lysophospholipase L2 (2-acylglycerophosphoethanolamine, n-C14:0) | 2-Acyl-sn-glycero-3-phosphoethanolamine tetradecanoyl + H2O ⇌ Myristic acid + H+ + Glycerophosphoethanolamine | cytosol | 3.1.1.5 | WP_075758604.1 or WP_075759305.1 or WP_075758367.1 | -
Lysophospholipase L2 (2-acylglycerophosphoethanolamine, n-C18:1) | 2-Acyl-sn-glycero-3-phosphoethanolamine octadec-11-enoyl + H2O ⇌ H+ + Glycerophosphoethanolamine + octadecenoate | cytosol | 3.1.1.5 | WP_075758604.1 or WP_075759305.1 or WP_075758367.1 | -
Lysophospholipase L2 (2-acylglycerophosphoethanolamine, n-C18:0) | 2-Acyl-sn-glycero-3-phosphoethanolamine (n-C18:0) + H2O ⇌ H+ + Glycerophosphoethanolamine + ocdca | cytosol | 3.1.1.5 | WP_075758604.1 or WP_075759305.1 or WP_075758367.1 | -
Lysophospholipase L1 (2-acylglycerophosphoethanolamine, n-C14:0) (periplasm) | 1-Acyl-sn-glycero-3-phosphoethanolamine tetradecanoyl + H2O ⇌ H+ + Glycerophosphoethanolamine + Myristic acid | cytosol | 3.1.1.5 | WP_075758604.1 or WP_075759305.1 or WP_075758367.1 | -
Lysophospholipase L1 (2-acylglycerophosphoethanolamine, n-C12:0) (periplasm) | 1-Acyl-sn-glycero-3-phosphoethanolamine dodecanoyl + H2O ⇌ H+ + Glycerophosphoethanolamine + ddca | cytosol | 3.1.1.5 | WP_075758604.1 or WP_075759305.1 or WP_075758367.1 | -
Lysophospholipase L1 (2-acylglycerophosphoethanolamine, n-C16:0) (periplasm) | 1-Acyl-sn-glycero-3-phosphoethanolamine hexadecanoyl + H2O ⇌ H+ + Palmitate + Glycerophosphoethanolamine | cytosol | 3.1.1.5 | WP_075758604.1 or WP_075759305.1 or WP_075758367.1 | -
Lysophospholipase L1 (2-acylglycerophosphoglycerol, n-C16:0) (periplasm) | 1-Acyl-sn-glycero-3-phosphoglycerol hexadecanoyl + H2O ⇌ H+ + Palmitate + Glycerophosphoglycerol | cytosol | 3.1.1.5 | WP_075758604.1 or WP_075759305.1 or WP_075758367.1 | -
Lysophospholipase L2 (2-acylglycerophosphoglycerol, n-C16:0) | 2-Acyl-sn-glycero-3-phosphoglycerol hexadecanoyl + H2O ⇌ H+ + Palmitate + Glycerophosphoglycerol | cytosol | 3.1.1.5 | WP_075758604.1 or WP_075759305.1 or WP_075758367.1 | -
Glycerophosphodiester phosphodiesterase (Glycerophosphoglycerol) | Glycerophosphoglycerol + H2O → Glycerol + H+ + Glycerol-3-phosphate | cytosol | 3.1.4.46 | WP_075759841.1 or WP_075758732.1 | -
Lysophospholipase L1 (2-acylglycerophosphoglycerol, n-C16:1) (periplasm) | 1-Acyl-sn-glycero-3-phosphoglycerol hexadec-9-enoyl + H2O ⇌ H+ + Glycerophosphoglycerol + hexadecenoate | cytosol | 3.1.1.5 | WP_075758604.1 or WP_075759305.1 or WP_075758367.1 | -
Lysophospholipase L2 (2-acylglycerophosphoglycerol, n-C12:0) | 2-Acyl-sn-glycero-3-phosphoglycerol dodecanoyl + H2O ⇌ H+ + ddca + Glycerophosphoglycerol | cytosol | 3.1.1.5 | WP_075758604.1 or WP_075759305.1 or WP_075758367.1 | -
Lysophospholipase L1 (2-acylglycerophosphoglycerol, n-C12:0) (periplasm) | 1-Acyl-sn-glycero-3-phosphoglycerol dodecanoyl + H2O ⇌ H+ + ddca + Glycerophosphoglycerol | cytosol | 3.1.1.5 | WP_075758604.1 or WP_075759305.1 or WP_075758367.1 | -
Lysophospholipase L1 (2-acylglycerophosphoglycerol, n-C18:0) (periplasm) | 1-Acyl-sn-glycero-3-phosphoglycerol octadecanoyl + H2O ⇌ H+ + ocdca + Glycerophosphoglycerol | cytosol | 3.1.1.5 | WP_075758604.1 or WP_075759305.1 or WP_075758367.1 | -
Lysophospholipase L2 (2-acylglycerophosphoglycerol, n-C18:0) | 2-Acyl-sn-glycero-3-phosphoglycerol octadecanoyl + H2O ⇌ H+ + ocdca + Glycerophosphoglycerol | cytosol | 3.1.1.5 | WP_075758604.1 or WP_075759305.1 or WP_075758367.1 | -
Lysophospholipase L1 (2-acylglycerophosphoglycerol, n-C14:1) (periplasm) | 1-Acyl-sn-glycero-3-phosphoglycerol tetradec-7-enoyl + H2O ⇌ H+ + Glycerophosphoglycerol + tetradecenoate | cytosol | 3.1.1.5 | WP_075758604.1 or WP_075759305.1 or WP_075758367.1 | -
Lysophospholipase L2 (2-acylglycerophosphoglycerol, n-C14:0) | 2-Acyl-sn-glycero-3-phosphoglycerol tetradecanoyl + H2O ⇌ H+ + Glycerophosphoglycerol + Myristic acid | cytosol | 3.1.1.5 | WP_075758604.1 or WP_075759305.1 or WP_075758367.1 | -
Lysophospholipase L2 (2-acylglycerophosphoglycerol, n-C18:1) | 2-Acyl-sn-glycero-3-phosphoglycerol octadec-11-enoyl + H2O ⇌ H+ + Glycerophosphoglycerol + octadecenoate | cytosol | 3.1.1.5 | WP_075758604.1 or WP_075759305.1 or WP_075758367.1 | -
Lysophospholipase L1 (2-acylglycerophosphoglycerol, n-C14:0) (periplasm) | 1-Acyl-sn-glycero-3-phosphoglycerol tetradecanoyl + H2O ⇌ H+ + Glycerophosphoglycerol + Myristic acid | cytosol | 3.1.1.5 | WP_075758604.1 or WP_075759305.1 or WP_075758367.1 | -
Lysophospholipase L1 (2-acylglycerophosphoglycerol, n-C18:1) (periplasm) | 1-Acyl-sn-glycero-3-phosphoglycerol octadec-11-enoyl + H2O ⇌ H+ + Glycerophosphoglycerol + octadecenoate | cytosol | 3.1.1.5 | WP_075758604.1 or WP_075759305.1 or WP_075758367.1 | -
Lysophospholipase L2 (2-acylglycerophosphoglycerol, n-C16:1) | 2-Acyl-sn-glycero-3-phosphoglycerol hexadec-9-enoyl + H2O ⇌ H+ + Glycerophosphoglycerol + hexadecenoate | cytosol | 3.1.1.5 | WP_075758604.1 or WP_075759305.1 or WP_075758367.1 | -
Lysophospholipase L2 (2-acylglycerophosphoethanolamine, n-C16:1) | 2-Acyl-sn-glycero-3-phosphoethanolamine hexadec-9-enoyl + H2O ⇌ H+ + Glycerophosphoethanolamine + hexadecenoate | cytosol | 3.1.1.5 | WP_075758604.1 or WP_075759305.1 or WP_075758367.1 | -
Lysophospholipase L1 (2-acylglycerophosphoethanolamine, n-C14:1) (periplasm) | 1-Acyl-sn-glycero-3-phosphoethanolamine tetradec-7-enoyl + H2O ⇌ H+ + Glycerophosphoethanolamine + tetradecenoate | cytosol | 3.1.1.5 | WP_075758604.1 or WP_075759305.1 or WP_075758367.1 | -
succinate dehyrdogenase | FADH2 + Ubiquinone-8 → FAD + Ubiquinol-8 + H+ | cytosol | - | WP_158024888.1 | -
1-tetradecanoyl-sn-glycerol 3-phosphate O-acyltransferase (n-C14:0) | Myristoyl-ACP + 1-tetradecanoyl-sn-glycerol 3-phosphate + H+ → ACP + 1,2-ditetradecanoyl-sn-glycerol 3-phosphate | cytosol | 2.3.1.51 | WP_075760084.1 | -
CDP-diacylglycerol synthetase (n-C14:0) | CTP + 1,2-ditetradecanoyl-sn-glycerol 3-phosphate → PPi + H+ + CDP-1,2-ditetradecanoylglycerol | cytosol | 2.7.7.41 | WP_075758560.1 | -
12-methyl-3-hydroxy-tetra-decanoyl-ACP hydro-lyase | 12-methyl-3-hydroxy-tetra-decanoyl-ACP ⇌ 12-methyl-trans-tetra-dec-2-enoyl-ACP + H2O | cytosol | 4.2.1.0 | WP_075760100.1 | -
diacylglycerol kinase (n-C14:1) | 1,2-Diacyl-sn-glycerol ditetradec-7-enoyl + ATP → 1,2-ditetradec-7-enoyl-sn-glycerol 3-phosphate + ADP | cytosol | 2.7.1.107 | WP_075758707.1 | -